AGORA2 Escherichia coli KTE171: Valine, leucine, and isoleucine metabolism
Organism: Escherichia coli KTE171
32 reactions and 38 genes.

- 2 isobutyryl-CoA(4-) + O2 → 2 2-Methylprop-2-enoyl-CoA + 2 Water in the cytosol. acyl-CoA dehydrogenase (Isobutiryl-CoA) (EC 1.3.8.1), encoded by A31Q_RS19035.
- L-leucine ⇌ (3R)-beta-Leucine in the cytosol. (2S)-alpha-Leucine 2,3-aminomutase, encoded by A31Q_RS08140.
- (R)-2,3-Dihydroxy-3-methylbutanoate → 3-methyl-2-oxobutanoate + Water in the cytosol. dihydroxy-acid dehydratase (2,3-dihydroxy-3-methylbutanoate) (EC 4.2.1.9), encoded by 1182738.3.4504.peg.
- 3-Carboxy-3-hydroxy-4-methylpentanoate + Coenzyme A + proton ⇌ 3-methyl-2-oxobutanoate + Acetyl-CoA + Water in the cytosol. 3-methyl-2-oxobutanoate synthase (EC 2.3.3.13, 4.1.3.12), encoded by 1182738.3.509.peg.
- 2-Oxoglutarate + L-valine ⇌ 3-methyl-2-oxobutanoate + L-glutamate in the cytosol. Valine Transaminase (EC 2.6.1.42, 2.6.1.6), encoded by 1182738.3.4503_18.peg.
- Pyruvate + L-valine ⇌ 3-methyl-2-oxobutanoate + L-alanine in the cytosol. Valine-pyruvate aminotransferase, reversible (EC 2.6.1.66), encoded by 1182738.3.4300.peg.
- 2-Oxoglutarate + L-isoleucine ⇌ 3-methyl-2-oxopentanoate + L-glutamate in the cytosol. Isoleucine Transaminase (EC 2.6.1.42), encoded by 1182738.3.4503_18.peg.
- 3-methyl-2-oxopentanoate + Coenzyme A + Nicotinamide adenine dinucleotide → 2-methylbutanoyl-CoA(4-) + Carbon dioxide + Nicotinamide adenine dinucleotide - reduced in the cytosol. 2-oxoisovalerate dehydrogenase (acylating; 3-methyl-2-oxopentanoate) (EC 1.2.1.25), no gene assigned.
- 2 2-methylbutanoyl-CoA(4-) + O2 → 2 2-methylcrotonoyl-CoA(4-) + 2 Water in the cytosol. (S)-2-methylbutanoyl-CoA:oxygen 2,3-oxidoreductase (EC 1.3.8.1), encoded by A31Q_RS19035.
- 2-Oxoglutarate + L-leucine ⇌ 4-methyl-2-oxopentanoate + L-glutamate in the cytosol. Leucine Transaminase (EC 2.6.1.42, 2.6.1.6, 2.6.1.67), encoded by 1182738.3.4503_18.peg.
- 4-methyl-2-oxopentanoate + Coenzyme A + Nicotinamide adenine dinucleotide ⇌ Carbon dioxide + Isovaleryl-CoA + Nicotinamide adenine dinucleotide - reduced in the cytosol. 2-oxoisovalerate dehydrogenase (acylating; 4-methyl-2-oxopentaoate) (EC 1.2.1.25), no gene assigned.
- 3-hydroxy-2-methylpropanoate + Nicotinamide adenine dinucleotide → 2-methyl-3-oxopropanoate + proton + Nicotinamide adenine dinucleotide - reduced in the cytosol. 3 hydroxyisobutyrate dehydrogenase (EC 1.1.1.31), encoded by A31Q_RS00680 or A31Q_RS07770.
- D-erythro-3-Methylmalate + Nicotinamide adenine dinucleotide → 2-Oxobutanoate + Carbon dioxide + Nicotinamide adenine dinucleotide - reduced in the cytosol. (2R,3S)-3-methylmalate:NAD+ oxidoreductase, encoded by 1182738.3.508.peg.
- 2-Oxobutanoate + Hydroxy ethyl Thiamin diphosphate ⇌ (S)-2-Aceto-2-hydroxybutanoate + Thiamine diphosphate in the cytosol. (S)-2-Aceto-2-hydroxybutanoate pyruvate-lyase (carboxylating) (EC 2.2.1.6), encoded by 1182738.3.4407_7.peg or 1182738.3.4408_6.peg or 1182738.3.4501_6.peg or 1182738.3.4502_7.peg or 1182738.3.513_6.peg or 1182738.3.514_7.peg.
- (S)-2-Aceto-2-hydroxybutanoate ⇌ (R)-3-Hydroxy-3-methyl-2-oxopentanoate in the cytosol. (S)-2-Aceto-2-hydroxybutanoate isomerase (EC 1.1.1.86, 5.4.99.3), encoded by (WP_000024939.1 or A31Q_RS01020) or (WP_000024939.1 or A31Q_RS01020).
- (R)-2,3-Dihydroxy-3-methylpentanoate + Nicotinamide adenine dinucleotide phosphate ⇌ (R)-3-Hydroxy-3-methyl-2-oxopentanoate + proton + Nicotinamide adenine dinucleotide phosphate - reduced in the cytosol. (R)-2,3-Dihydroxy-3-methylpentanoate:NADP+ oxidoreductase (EC 1.1.1.86), encoded by (A31Q_RS01020 or WP_000024939.1) or (A31Q_RS01020 or WP_000024939.1).
- (S)-2-Aceto-2-hydroxybutanoate + proton + Nicotinamide adenine dinucleotide phosphate - reduced ⇌ (R)-2,3-Dihydroxy-3-methylpentanoate + Nicotinamide adenine dinucleotide phosphate in the cytosol. ketol-acid reductoisomerase (2-Acetolactate) (EC 1.1.1.86), encoded by 1182738.3.4507.peg.
- (R)-2,3-Dihydroxy-3-methylpentanoate → 3-methyl-2-oxopentanoate + Water in the cytosol. Dihydroxy-acid dehydratase (2,3-dihydroxy-3-methylpentanoate) (EC 4.2.1.9), encoded by 1182738.3.4504.peg.
- proton + Pyruvate + Thiamine diphosphate → Carbon dioxide + Hydroxy ethyl Thiamin diphosphate in the cytosol. pyruvatethiamin diphosphate acetaldehydetransferase (EC 2.2.1.6), encoded by ((A31Q_RS01500 or A31Q_RS01050 or A31Q_RS19785) and (A31Q_RS01505 or A31Q_RS0122205 or A31Q_RS01045 or WP_001300383.1 or A31Q_RS19780)) or (A31Q_RS19615 or WP_000003820.1) or WP_001387298.1.
- (S)-2-Acetolactate + Thiamine diphosphate ⇌ Hydroxy ethyl Thiamin diphosphate + Pyruvate in the cytosol. 2-Acetolactate pyruvate-lyase (carboxylating) (EC 2.2.1.6), encoded by 1182738.3.4407_7.peg or 1182738.3.4408_6.peg or 1182738.3.4501_6.peg or 1182738.3.4502_7.peg or 1182738.3.513_6.peg or 1182738.3.514_7.peg.
- proton + 2 Pyruvate → (S)-2-Acetolactate + Carbon dioxide in the cytosol. acetolactate synthase (EC 2.2.1.6), encoded by WP_001387298.1.
- (S)-2-Acetolactate ⇌ 2-Oxo-3-hydroxyisovalerate in the cytosol. (S)-2-Acetolactate isomerase (EC 5.4.99.3, 1.1.1.86), encoded by 1182738.3.4507.peg.
- (R)-2,3-Dihydroxy-3-methylbutanoate + Nicotinamide adenine dinucleotide phosphate ⇌ 2-Oxo-3-hydroxyisovalerate + proton + Nicotinamide adenine dinucleotide phosphate - reduced in the cytosol. ketol-acid reductoisomerase (2,3-dihydroxy-3-methylbutanoate) (EC 1.1.1.86), encoded by 1182738.3.4507.peg.
- (R)-2,3-Dihydroxy-3-methylbutanoate + Nicotinamide adenine dinucleotide phosphate ⇌ (S)-2-Acetolactate + proton + Nicotinamide adenine dinucleotide phosphate - reduced in the cytosol. ketol-acid reductoisomerase (2,3-dihydroxy-3-methylbutanoate) (EC 1.1.1.86), encoded by 1182738.3.4507.peg.
- S-Acetyldihydrolipoamide + Thiamine diphosphate → Hydroxy ethyl Thiamin diphosphate + lipoamide in the cytosol. Lipoamide synthase (EC 1.2.4.1), encoded by A31Q_RS19615 or WP_000003820.1.
- 3-Carboxy-2-hydroxy-4-methylpentanoate + Nicotinamide adenine dinucleotide ⇌ 3-Carboxy-4-methyl-2-oxopentanoate + proton + Nicotinamide adenine dinucleotide - reduced in the cytosol. 3-isopropylmalate dehydrogenase (EC 1.1.1.85), encoded by 1182738.3.508.peg.
- 3-Carboxy-4-methyl-2-oxopentanoate + proton → 4-methyl-2-oxopentanoate + Carbon dioxide in the cytosol. 2-Oxo-4-methyl-3-carboxypentanoate decarboxylation (EC 1.1.1.85), no gene assigned.
- 3-Carboxy-2-hydroxy-4-methylpentanoate ⇌ 2-Isopropylmaleate + Water in the cytosol. 3-isopropylmalate dehydratase (EC 4.2.1.33), encoded by 1182738.3.506_16.peg or 1182738.3.507_15.peg.
- 2-Isopropylmaleate + Water ⇌ 3-Carboxy-3-hydroxy-4-methylpentanoate in the cytosol. 2-isopropylmalate hydratase (EC 4.2.1.33), encoded by 1182738.3.506_16.peg or 1182738.3.507_15.peg.
- 2-methylacetoacetyl-CoA(4-) + Coenzyme A → Acetyl-CoA + Propanoyl-CoA in the cytosol. 2-Methylacetyl-CoA thiolase (EC 2.3.1.16), encoded by A31Q_RS08370 or A31Q_RS07765 or WP_000531952.1 or WP_000438725.1 or A31Q_RS00685.
- proton + (S)-methylmalonyl-CoA(5-) → Carbon dioxide + Propanoyl-CoA in the cytosol. Methylmalonyl Coenzyme A Decarboxylase (EC 4.1.1.9), encoded by A31Q_RS05130 or WP_000122080.1.
- L-erythro-3-Methylmalyl-CoA ⇌ Water + proton + Mesaconyl-CoA in the cytosol. (2R,3S)-2-methylmalyl-CoA hydro-lyase (2-methylfumaryl-CoA-forming), encoded by A31Q_RS00680 or A31Q_RS07770.